Selenocompound metabolism in Bifidobacterium dentium
Subsystem of 1689.18 (emmamglass/PATHGENN), a genome-scale metabolic model of Bifidobacterium dentium. It holds 7 reactions and 17 genes.
The model file names no subsystems; reactions are grouped by the subsystem or pathway that their identifiers have in BiGG, VMH, KEGG or MetaCyc, so a group may be only a fragment of its pathway.
Identifiers like bde:BDP_0671 are KEGG genes, often of other species, which seem to stand in for this genome's matching genes.

- Selenocysteine + O-Phosphorylhomoserine <-> Selenocystathionine + Phosphate in the cytosol. O-phosphorylhomoserine phosphate-lyase (adding selenocysteine) (EC 2.5.1.48), encoded by bde:BDP_0671 or bde:BDP_0672.
- H2O + Selenocystathionine <-> NH3 + Pyruvate + Selenohomocysteine in the cytosol. Selenocystathionine L-homocysteine-lyase (deaminating) (EC 4.4.1.8), encoded by bde:BDP_0050 or bde:BDP_0697.
- Selenohomocysteine + 5-Methyltetrahydropteroyltri-L-glutamate <-> Selenomethionine + Tetrahydropteroyltri-L-glutamate in the cytosol. 5-methyltetrahydropteroyltri-L-glutamate:L-selenohomocysteine Se-methyltransferase (EC 2.1.1.13, 2.1.1.14), encoded by bde:BDP_1085 or bde:BDP_1111.
- Selenomethionine + H2O <-> Methaneselenol + NH3 + 2-Oxobutyrate in the cytosol. Selenomethionine methanethiol-lyase (deaminating) (EC 4.4.1.1, 4.4.1.11), encoded by bde:BDP_0406.
- Methylselenic acid + 2 NADPH + 3 H+ <-> Methaneselenol + 2 H2O + 2 NADP in the cytosol. methaneselenol:NADP+ oxidoreductase (EC 1.8.1.9), encoded by abac:LuPra_00391 or bdn:BBDE_2134 or tsm:ASU32_13775.
- Selenate + ATP <-> PPi + Adenylylselenate in the cytosol. ATP:selenate adenylyltransferase (EC 2.7.7.4), encoded by brk:CWS35_01960 or bgz:XH91_06245 or cth:Cthe_2537 or gak:X907_0578 or sno:Snov_3279 or pmob:HG718_01310 or psim:KR76_22530.
- Selenite + 3 NADPH + 4 H+ <-> Selenide + 3 H2O + 3 NADP in the cytosol. Hydrogen selenide:NADP+ oxidoreductase (EC 1.8.1.-, 1.8.1.9), encoded by abac:LuPra_00391 or bdn:BBDE_2134 or tsm:ASU32_13775.